A KEGG organism pathway
Organism: Chlamydia trachomatis L2b/Canada2 (Prokaryotes > Bacteria > Chlamydiota > Chlamydia)
Derived from the reference map by orthology, which does not show that the pathway is active here.

[Reaction sequence 1]
Step 1: ADP => dADP. dADP + Thioredoxin disulfide + H2O <=> Thioredoxin + ADP (R02017, EC 1.17.4.1). Catalysed by ribonucleoside-diphosphate reductase alpha chain: L2BCAN2_00879; ribonucleoside-diphosphate reductase beta chain: L2BCAN2_00880.
Step 2: dADP <=> dATP. ATP + dADP <=> ADP + dATP (R01137, EC 2.7.4.6). Catalysed by nucleoside-diphosphate kinase: L2BCAN2_00526.
Step 3: New starting compound: GDP => dGDP. dGDP + Thioredoxin disulfide + H2O <=> GDP + Thioredoxin (R02019, EC 1.17.4.1). Catalysed by ribonucleoside-diphosphate reductase alpha chain: L2BCAN2_00879; ribonucleoside-diphosphate reductase beta chain: L2BCAN2_00880.
Step 4: dGDP <=> dGTP. ATP + dGDP <=> ADP + dGTP (R01857, EC 2.7.4.6). Catalysed by nucleoside-diphosphate kinase: L2BCAN2_00526.
Step 5: New starting compound: CDP => dCDP. dCDP + Thioredoxin disulfide + H2O <=> Thioredoxin + CDP (R02024, EC 1.17.4.1). Catalysed by ribonucleoside-diphosphate reductase alpha chain: L2BCAN2_00879; ribonucleoside-diphosphate reductase beta chain: L2BCAN2_00880.
Step 6: dCDP <=> dCTP. ATP + dCDP <=> ADP + dCTP (R02326, EC 2.7.4.6). Catalysed by nucleoside-diphosphate kinase: L2BCAN2_00526.
Step 7: New starting compound: UDP <=> dUDP. dUDP + Thioredoxin disulfide + H2O <=> Thioredoxin + UDP (R02018, EC 1.17.4.1). Catalysed by ribonucleoside-diphosphate reductase alpha chain: L2BCAN2_00879; ribonucleoside-diphosphate reductase beta chain: L2BCAN2_00880.
Step 8: dUDP <=> dUTP. ATP + dUDP <=> ADP + dUTP (R02331, EC 2.7.4.6). Catalysed by nucleoside-diphosphate kinase: L2BCAN2_00526.

[Reaction sequence 2]
Step 1: UMP <=> UDP. ATP + UMP <=> ADP + UDP (R00158, EC 2.7.4.22). Catalysed by uridylate kinase: L2BCAN2_00716.
Step 2: UDP <=> UTP. ATP + UDP <=> ADP + UTP (R00156, EC 2.7.4.6). Catalysed by nucleoside-diphosphate kinase: L2BCAN2_00526.
Step 3: UTP => CTP. ATP + UTP + Ammonia <=> ADP + Orthophosphate + CTP (R00571, EC 6.3.4.2). Catalysed by CTP synthase: L2BCAN2_00185. Alternatively: ATP + UTP + L-Glutamine + H2O <=> ADP + Orthophosphate + CTP + L-Glutamate (R00573, EC 6.3.4.2). Catalysed by CTP synthase: L2BCAN2_00185.
Step 4: CTP <=> CDP. ATP + CDP <=> ADP + CTP (R00570, EC 2.7.4.6). Catalysed by nucleoside-diphosphate kinase: L2BCAN2_00526.

[Reaction sequence 3 (genes listed for only part of it)]
Step 1: UDP <=> dUDP. Reaction R02018 (L2BCAN2_00879, L2BCAN2_00880), as in step 7 of reaction sequence 1.
Step 2: dUDP <=> dUTP. Reaction R02331 (L2BCAN2_00526), as in step 8 of reaction sequence 1.
Step 3: dUTP => dUMP. dUTP + H2O <=> dUMP + Diphosphate (R02100, EC 3.6.1.23). Catalysed by dUTP diphosphatase: L2BCAN2_00298.
Step 4: dUMP => dTMP. Reaction R02101 or R06613. No gene is listed for this step.
Step 5: dTMP => dTDP. ATP + dTMP <=> ADP + dTDP (R02094, EC 2.7.4.9). Catalysed by dTMP kinase: L2BCAN2_00190.
Step 6: dTDP <=> dTTP. ATP + dTDP <=> ADP + dTTP (R02093, EC 2.7.4.6). Catalysed by nucleoside-diphosphate kinase: L2BCAN2_00526.

[Reaction sequence 4 (genes listed for only part of it)]
Step 1: AMP => IMP. Reaction R00181. No gene is listed for this step.
Step 2: IMP => Inosine. IMP + H2O <=> Inosine + Orthophosphate (R01126, EC 3.1.3.5). Catalysed by 5'/3'-nucleotidase: L2BCAN2_00222.
Step 3: From the substrate of step 1: AMP => Adenosine. AMP + H2O <=> Adenosine + Orthophosphate (R00183, EC 3.1.3.5). Catalysed by 5'/3'-nucleotidase: L2BCAN2_00222.
Step 4: Adenosine => Inosine. Adenosine + H2O <=> Inosine + Ammonia (R01560, EC 3.5.4.4). Catalysed by purine-nucleoside/S-methyl-5'-thioadenosine phosphorylase / adenosine deaminase: L2BCAN2_00058.
Step 5: Inosine <=> Hypoxanthine. Inosine + Orthophosphate <=> Hypoxanthine + alpha-D-Ribose 1-phosphate (R01863, EC 2.4.2.1). Catalysed by purine-nucleoside/S-methyl-5'-thioadenosine phosphorylase / adenosine deaminase: L2BCAN2_00058.
Step 6: Hypoxanthine => Xanthine. Reaction R01768 or R01769. No gene is listed for this step.
Step 7: Xanthine => Urate. Reaction R02103 or R02107. No gene is listed for this step.

[Reaction sequence 5 (genes listed for only part of it)]
Step 1: IMP => N6-(1,2-Dicarboxyethyl)-AMP. Reaction R01135. No gene is listed for this step.
Step 2: N6-(1,2-Dicarboxyethyl)-AMP => AMP. Reaction R01083. No gene is listed for this step.
Step 3: AMP <=> ADP. ATP + AMP <=> 2 ADP (R00127, EC 2.7.4.3). Catalysed by adenylate kinase: L2BCAN2_00130.
Step 4: ADP <=> ATP. ATP + NDP <=> ADP + Nucleoside triphosphate (R00331, EC 2.7.4.6). Catalysed by nucleoside-diphosphate kinase: L2BCAN2_00526.

[Reaction sequence 6 (genes listed for only part of it)]
Step 1: IMP => Xanthosine 5'-phosphate. Reaction R01130. No gene is listed for this step.
Step 2: Xanthosine 5'-phosphate => GMP. Reaction R01230 or R01231. No gene is listed for this step.
Step 3: GMP <=> GDP. ATP + GMP <=> ADP + GDP (R00332, EC 2.7.4.8). Catalysed by guanylate kinase: L2BCAN2_00032.
Step 4: GDP <=> GTP. ATP + GDP <=> ADP + GTP (R00330, EC 2.7.4.6). Catalysed by nucleoside-diphosphate kinase: L2BCAN2_00526.

[Reaction sequence 7 (genes listed for only part of it)]
Step 1: GMP => Guanosine. GMP + H2O <=> Guanosine + Orthophosphate (R01227, EC 3.1.3.5). Catalysed by 5'/3'-nucleotidase: L2BCAN2_00222.
Step 2: Guanosine <=> Guanine. Guanosine + Orthophosphate <=> Guanine + alpha-D-Ribose 1-phosphate (R02147, EC 2.4.2.1). Catalysed by purine-nucleoside/S-methyl-5'-thioadenosine phosphorylase / adenosine deaminase: L2BCAN2_00058.
Step 3: Guanine => Xanthine. Reaction R01676. No gene is listed for this step.
Step 4: Xanthine => Urate. Reaction R02103 or R02107. No gene is listed for this step.

[Further reactions]
AMP => Adenine. AMP + H2O <=> Adenine + D-Ribose 5-phosphate (R00182, EC 3.2.2.4). Catalysed by AMP nucleosidase: L2BCAN2_00797.
dGMP => Deoxyguanosine. dGMP + H2O <=> Deoxyguanosine + Orthophosphate (R01968, EC 3.1.3.5). Catalysed by 5'/3'-nucleotidase: L2BCAN2_00222.
dGMP <=> dGDP. ATP + dGMP <=> ADP + dGDP (R02090, EC 2.7.4.8). Catalysed by guanylate kinase: L2BCAN2_00032.
UMP => Uridine. UMP + H2O <=> Uridine + Orthophosphate (R00963, EC 3.1.3.5). Catalysed by 5'/3'-nucleotidase: L2BCAN2_00222.
CMP => Cytidine. CMP + H2O <=> Cytidine + Orthophosphate (R00511, EC 3.1.3.5). Catalysed by 5'/3'-nucleotidase: L2BCAN2_00222.
CMP <=> CDP. ATP + CMP <=> ADP + CDP (R00512, EC 2.7.4.25). Catalysed by CMP/dCMP kinase: L2BCAN2_00472.
dUMP => dUDP. ATP + dUMP <=> ADP + dUDP (R02098, EC 2.7.4.9). Catalysed by dTMP kinase: L2BCAN2_00190.
dUMP => Deoxyuridine. dUMP + H2O <=> Deoxyuridine + Orthophosphate (R02102, EC 3.1.3.5). Catalysed by 5'/3'-nucleotidase: L2BCAN2_00222.
dCMP => Deoxycytidine. dCMP + H2O <=> Deoxycytidine + Orthophosphate (R01664, EC 3.1.3.5). Catalysed by 5'/3'-nucleotidase: L2BCAN2_00222.
dCMP <=> dCDP. ATP + dCMP <=> ADP + dCDP (R01665, EC 2.7.4.25). Catalysed by CMP/dCMP kinase: L2BCAN2_00472.
dCTP => dUTP. dCTP + H2O <=> dUTP + Ammonia (R02325, EC 3.5.4.13). Catalysed by dCTP deaminase: L2BCAN2_00041.
dTMP => Thymidine. dTMP + H2O <=> Thymidine + Orthophosphate (R01569, EC 3.1.3.5). Catalysed by 5'/3'-nucleotidase: L2BCAN2_00222.
dTTP => dTMP. dTTP + H2O <=> dTMP + Diphosphate (R11323, EC 3.6.1.-). Catalysed by nucleoside triphosphate pyrophosphatase: L2BCAN2_00361.
Adenosine <=> Adenine. Adenosine + Orthophosphate <=> Adenine + alpha-D-Ribose 1-phosphate (R01561, EC 2.4.2.1). Catalysed by purine-nucleoside/S-methyl-5'-thioadenosine phosphorylase / adenosine deaminase: L2BCAN2_00058.
Xanthosine 5'-phosphate => Xanthosine. Xanthosine 5'-phosphate + H2O <=> Xanthosine + Orthophosphate (R02719, EC 3.1.3.5). Catalysed by 5'/3'-nucleotidase: L2BCAN2_00222.
UTP => UMP. UTP + H2O <=> UMP + Diphosphate (R00662, EC 3.6.1.-). Catalysed by nucleoside triphosphate pyrophosphatase: L2BCAN2_00361.
CTP => CMP. CTP + H2O <=> CMP + Diphosphate (R00515, EC 3.6.1.-). Catalysed by nucleoside triphosphate pyrophosphatase: L2BCAN2_00361.
XTP => Xanthosine 5'-phosphate. XTP + H2O <=> Xanthosine 5'-phosphate + Diphosphate (R02720, EC 3.6.1.66). Catalysed by XTP/dITP diphosphohydrolase: L2BCAN2_00636.
dIDP <=> dITP. ATP + dIDP <=> ADP + dITP (R03530, EC 2.7.4.6). Catalysed by nucleoside-diphosphate kinase: L2BCAN2_00526.
dITP => 2'-Deoxyinosine 5'-phosphate. dITP + H2O <=> 2'-Deoxyinosine 5'-phosphate + Diphosphate (R03531, EC 3.6.1.66). Catalysed by XTP/dITP diphosphohydrolase: L2BCAN2_00636.
2'-Deoxyinosine 5'-phosphate => Deoxyinosine. 2'-Deoxyinosine 5'-phosphate + H2O <=> Deoxyinosine + Orthophosphate (R12958, EC 3.1.3.5). Catalysed by 5'/3'-nucleotidase: L2BCAN2_00222.
IDP <=> ITP. ATP + IDP <=> ADP + ITP (R00722, EC 2.7.4.6). Catalysed by nucleoside-diphosphate kinase: L2BCAN2_00526.
dAMP <=> dADP. ATP + dAMP <=> ADP + dADP (R01547, EC 2.7.4.3). Catalysed by adenylate kinase: L2BCAN2_00130.
dAMP => Deoxyadenosine. dAMP + H2O <=> Deoxyadenosine + Orthophosphate (R02088, EC 3.1.3.5). Catalysed by 5'/3'-nucleotidase: L2BCAN2_00222.

Name of this pathway: Nucleotide metabolism - Chlamydia trachomatis L2b/Canada2
KEGG pathway ctln01232
Class: Pathway map

[Modules complete in this genome]
Pyrimidine ribonucleotide biosynthesis, UMP => UDP/UTP,CDP/CTP (M00052)
Deoxyribonucleotide biosynthesis, ADP/GDP/CDP/UDP => dATP/dGTP/dCTP/dUTP (M00053)
